m9-EX_glc__D_e:10.0-EX_thr__L_e:6.67Context_Model (extrevaro/e-merlin), a genome-scale metabolic model of Escherichia coli str. K-12 substr. MG1655: subsystems with one or two reactions
The model file names no subsystems; reactions are grouped by the subsystem or pathway that their identifiers have in BiGG, VMH, KEGG or MetaCyc, so a group may be only a fragment of its pathway.

- N-Acetylneuraminate [extracellular space] <=> N-Acetylneuraminate [periplasm]. N-acetylneuraminate transport via diffusion (extracellular to periplasm), encoded by ompF [b0929] or ompC [b2215] or nanC [b4311].
Subsystem: Transport, Outer Membrane

- 2 Flavodoxin semi oxidized + NADPH => 2 Flavodoxin reduced + H+ + NADP+ in the cytosol. Flavodoxin reductase (NADPH), encoded by (fldA [b0684] and fpr [b3924]) or (fldB [b2895] and fpr [b3924]).
Subsystem: Iron uptake and metabolism

- CO2 + H2O <=> H+ + Bicarbonate in the cytosol. HCO3 equilibration reaction (EC 4.2.1.1), encoded by can [b0126] or cynT [b0339].
Subsystem: Butanoate metabolism

- ATP C10H12N5O13P3 + H2O + Selenide => AMP C10H12N5O7P + Phosphate + Selenophosphate in the cytosol. Selenophosphate synthase (EC 2.7.9.3), encoded by selD [b1764].
Subsystem: Selenoamino acid metabolism